One subsystem of SRR9220802.asm1 (Gibbons-Lab/2021_microbiome_course_data), a genome-scale metabolic model of an organism or community that the file does not name: 11 reactions and 2 genes.
The model file names no subsystems; reactions are grouped by the subsystem or pathway that their identifiers have in BiGG, VMH, KEGG or MetaCyc, so a group may be only a fragment of its pathway.

1. Betaine-aldehyde dehydrogenase, EC 1.2.1.8
   Betaine aldehyde + H2O + NADP+ -> Glycine betaine + 2 H+ + NADPH  (cytosol)

2. Glycine betaine demethylase
   Glycine betaine + H2O + O2 -> N,N-Dimethylglycine + Formaldehyde + Hydrogen peroxide  (cytosol)
   Genes: k141_4_38

3. Dimethylglycine dehydrogenase
   N,N-Dimethylglycine + H2O + NAD+ <-> Formaldehyde + H+ + NADH + Sarcosine  (cytosol)

4. Creatinase
   Creatine cytosol + H2O -> Sarcosine + Urea  (cytosol)

5. Carnitine 3 dehydrogenase
   L-Carnitine + NAD+ -> 3 dehydrocarnitine + H+ + NADH  (cytosol)

6. 3 oxoacid CoA transferase  Succinyl CoA dehydrocarnitine
   3 dehydrocarnitine + Succinyl-CoA -> 3 dehydrocarnitine coenzyme A + Succinate  (cytosol)

7. Glycine betaine CoA C acetyltransferase
   CoA + 3 dehydrocarnitine coenzyme A <-> Acetyl-CoA + Glycine betaine coenzyme A  (cytosol)

8. Glycine betaine CoA thioesterase
   Glycine betaine coenzyme A + H2O -> CoA + Glycine betaine + H+  (cytosol)

9. Creatinine iminohydrolase
   Creatinine + H2O + H+ -> N Methylhydantoin + Ammonium  (cytosol)
   Genes: k141_16_427

10. N methylhydantoinase  ATP hydrolysing
   ATP + 2 H2O + N Methylhydantoin -> N Carbamoylsarcosine + ADP + 2 H+ + Phosphate  (cytosol)

11. N carbamoylsarcosine amidohydrolase
   N Carbamoylsarcosine + H2O + 2 H+ -> CO2 + Ammonium + Sarcosine  (cytosol)

Subsystem: Alternate Carbon and Nitrogen source, Amines and Polyamines Metabolism